akk_GCF_023516715.1 (Zhangjyfree/fast-mic-manuscript): phosphopantothenate biosynthesis I
Organism: an organism or community that the file does not name
7 reactions and 4 genes.

1. 2-dehydropantoate formaldehyde-lyase (3-methyl-2-oxobutanoate-forming) (rxn00905_c0), EC 2.1.2.11
   Formaldehyde + 3-Methyl-2-oxobutanoate => 2-Dehydropantoate  (cytosol)
   Genes: NZ_JAMGSI010000003_1_52
   KEGG R01216; MetaNetX MNXR94792

2. 5,10-Methylenetetrahydrofolate:3-methyl-2-oxobutanoate hydroxymethyltransferase (rxn00912_c0), EC 2.1.2.11
   H2O + 5-10-Methylenetetrahydrofolate + 3-Methyl-2-oxobutanoate <=> Tetrahydrofolate + 2-Dehydropantoate  (cytosol)
   Genes: NZ_JAMGSI010000003_1_52
   KEGG R01226; MetaNetX MNXR101702

3. (R)-Pantoate:NADP+ 2-oxidoreductase (rxn01790_c0), EC 1.1.1.169
   NADP + Pantoate <=> H+ + NADPH + 2-Dehydropantoate  (cytosol)
   Genes: NZ_JAMGSI010000001_1_982
   KEGG R02472; MetaNetX MNXR97779

4. (R)-Pantoate:beta-alanine ligase (AMP-forming) (rxn01791_c0), EC 6.3.2.1
   ATP + beta-Alanine + Pantoate => PPi + 2 H+ + AMP + PAN  (cytosol)
   Genes: NZ_JAMGSI010000002_1_990
   KEGG R02473; MetaNetX MNXR102345

5. ATP:pantothenate 4'-phosphotransferase (rxn12510_c0), EC 2.7.1.33
   ATP + PAN => H+ + ADP + 4-phosphopantothenate  (cytosol)
   Genes: NZ_JAMGSI010000002_1_292
   KEGG R03018; MetaNetX MNXR103050

6. ATP:pantothenate 4'-phosphotransferase (rxn02128_c0), EC 2.7.1.33
   ATP + Pantetheine => H+ + ADP + Phosphopantetheine  (cytosol)
   Genes: NZ_JAMGSI010000002_1_292
   KEGG R02971; MetaNetX MNXR95885

7. ATP:pantothenate 4'-phosphotransferase (rxn03047_c0), EC 2.7.1.33
   ATP + N-Pantothenoylcysteine => H+ + ADP + (R)-4'-Phosphopantothenoyl-L-cysteine  (cytosol)
   Genes: NZ_JAMGSI010000002_1_292
   KEGG R04391; MetaNetX MNXR95866

Genes: NZ_JAMGSI010000003_1_52, NZ_JAMGSI010000001_1_982, NZ_JAMGSI010000002_1_990, NZ_JAMGSI010000002_1_292